One subsystem of EMBL GEMs Ruminococcus champanellensis 18P13 JCM 17042 type strain 18P13, a genome-scale metabolic model of Ruminococcus champanellensis 18P13 JCM 17042 type strain 18P13: 7 reactions and 6 genes.
The model file names no subsystems; reactions are grouped by the subsystem or pathway that their identifiers have in BiGG, VMH, KEGG or MetaCyc, so a group may be only a fragment of its pathway.

- L-Aspartate 4-semialdehyde + H+ + NADPH + Putrescine => H2O + NADP+ + Carboxyspermidine in the cytosol. Carboxyspermidine dehydrogenase (EC 1.5.1.43), encoded by RUM_RS08205.
- H+ + Carboxyspermidine => CO2 + Spermidine in the cytosol. Carboxynorspermidine decarboxylase (EC 4.1.1.96), encoded by nspC.
- LL-2,6-Diaminoheptanedioate + 2-Oxoglutarate => L-Glutamate + H+ + H2O + 2,3,4,5-Tetrahydrodipicolinate in the cytosol. LL-diaminopimelate aminotransferase (EC 2.6.1.83), encoded by RUM_RS08925.
- N2-Acetyl-L-ornithine + L-Glutamate <=> N-Acetyl-L-glutamate + Ornithine in the cytosol. Ornithine transacetylase (EC 2.3.1.35), encoded by argJ.
- ATP + CoA + 4-Hydroxyphenylacetate => AMP + Diphosphate + 4 Hydroxyphenylacetyl CoA C29H42N7O18P3S in the cytosol. Phenylacetate-CoA ligase (hydroxyphenylacetate) (EC 6.2.1.-), encoded by RUM_RS03060 or RUM_RS10270.
- ATP + CoA + Indole 3 acetate => AMP + Diphosphate + S-2-(indol-3-yl)acetyl-CoA in the cytosol. Phenylacetate-CoA ligase (indoleacetate), encoded by RUM_RS03060 or RUM_RS10270.
- L-Homoserine + O-Phospho-L-serine => O-Phospho-L-homoserine + L-Serine in the cytosol. Phosphoserine:homoserine phosphotransferase, no gene assigned.

Subsystem: Amino Acid Metabolism